Metabolic pathways - Natrinema thermotolerans (part 4 of 6)
KEGG pathway hjt01100
Organism: Natrinema thermotolerans (Prokaryotes > Archaea > Methanobacteriota > Natrinema)
Genes are placed on KEGG's reference pathway by orthology. The organism may not use every step.

Lysine biosynthesis, mediated by LysW, 2-aminoadipate => lysine (module M00031, partly present):
Step 4: LysW-gamma-L-alpha-aminoadipate 6-semialdehyde <=> LysW-gamma-L-lysine. LysW-gamma-L-alpha-aminoadipate 6-semialdehyde + L-Glutamate <=> LysW-gamma-L-lysine + 2-Oxoglutarate (R09778, EC 2.6.1.118). Catalysed by [amino-group carrier protein]-gamma-(L-lysyl/L-ornithyl)-L-glutamate aminotransferase: DVR14_08495.
Step 5: LysW-gamma-L-lysine <=> L-Lysine. LysW-gamma-L-lysine + H2O <=> L-Lysine + alpha-Aminoadipate carrier protein LysW (R09779, EC 3.5.1.130). Catalysed by [amino group carrier protein]-lysine/ornithine hydrolase: DVR14_08490.

Guanine ribonucleotide biosynthesis, IMP => GDP,GTP (module M00050, partly present):
Step 1: IMP <=> Xanthosine 5'-phosphate. IMP + NAD+ + H2O <=> Xanthosine 5'-phosphate + NADH + H+ (R01130, EC 1.1.1.205). Catalysed by IMP dehydrogenase: DVR14_12745, DVR14_19050, DVR14_23180.
Step 2: Xanthosine 5'-phosphate <=> GMP. ATP + Xanthosine 5'-phosphate + Ammonia <=> AMP + Diphosphate + GMP (R01230, EC 6.3.5.2). Catalysed by GMP synthase (glutamine-hydrolysing): DVR14_06805, DVR14_09535. Alternatively: ATP + Xanthosine 5'-phosphate + L-Glutamine + H2O <=> AMP + Diphosphate + GMP + L-Glutamate (R01231, EC 6.3.5.2). Catalysed by GMP synthase (glutamine-hydrolysing): DVR14_06805, DVR14_09535.
Step 3: GMP <=> GDP. Reaction R00332. No gene is listed for this step.
Step 4: GDP <=> GTP. ATP + GDP <=> ADP + GTP (R00330, EC 2.7.4.6). Catalysed by nucleoside-diphosphate kinase: DVR14_18030, DVR14_22160.

Phenylalanine biosynthesis, chorismate => phenylpyruvate => phenylalanine (module M00024, partly present):
Step 1: Chorismate <=> Prephenate (R01715, EC 5.4.99.5). Catalysed by chorismate mutase: DVR14_15165.
Step 2: Prephenate <=> Phenylpyruvate. Prephenate <=> Phenylpyruvate + H2O + CO2 (R01373, EC 4.2.1.51). Catalysed by prephenate dehydratase: DVR14_10380.
Step 3: Phenylpyruvate <=> L-Phenylalanine. L-Phenylalanine + 2-Oxoglutarate <=> Phenylpyruvate + L-Glutamate (R00694, EC 2.6.1.1, 2.6.1.9). Catalysed by aspartate aminotransferase: DVR14_05380, DVR14_16160, DVR14_18575, DVR14_22710; histidinol-phosphate aminotransferase: DVR14_19185, DVR14_23315.

Tyrosine biosynthesis, chorismate => HPP => tyrosine (module M00025, partly present):
Step 1: Chorismate <=> Prephenate. Reaction R01715 (DVR14_15165), as in step 1 of module M00024.
Step 2: Prephenate <=> 3-(4-Hydroxyphenyl)pyruvate. Prephenate + NAD+ <=> 3-(4-Hydroxyphenyl)pyruvate + CO2 + NADH + H+ (R01728, EC 1.3.1.12). Catalysed by prephenate dehydrogenase: DVR14_05210.
Step 3: 3-(4-Hydroxyphenyl)pyruvate <=> L-Tyrosine. L-Tyrosine + 2-Oxoglutarate <=> 3-(4-Hydroxyphenyl)pyruvate + L-Glutamate (R00734, EC 2.6.1.1, 2.6.1.9). Catalysed by aspartate aminotransferase: DVR14_05380, DVR14_16160, DVR14_18575, DVR14_22710; histidinol-phosphate aminotransferase: DVR14_19185, DVR14_23315.

GABA (gamma-Aminobutyrate) shunt (module M00027, partly present):
Step 1: L-Glutamate <=> 4-Aminobutanoate. Reaction R00261. No gene is listed for this step.
Step 2: 4-Aminobutanoate <=> Succinate semialdehyde. 4-Aminobutanoate + 2-Oxoglutarate <=> Succinate semialdehyde + L-Glutamate (R01648, EC 2.6.1.19). Catalysed by 4-aminobutyrate aminotransferase: DVR14_13185; 4-aminobutyrate aminotransferase / (S)-3-amino-2-methylpropionate transaminase / 5-aminovalerate transaminase: DVR14_14810.
Step 3: Succinate semialdehyde <=> Succinate. Succinate semialdehyde + NAD+ + H2O <=> Succinate + NADH + H+ (R00713, EC 1.2.1.16). Catalysed by succinate-semialdehyde dehydrogenase / glutarate-semialdehyde dehydrogenase: DVR14_04475, DVR14_08970, DVR14_18895, DVR14_23030. Alternatively: Succinate semialdehyde + NADP+ + H2O <=> Succinate + NADPH + H+ (R00714, EC 1.2.1.16, 1.2.1.79). Catalysed by succinate-semialdehyde dehydrogenase / glutarate-semialdehyde dehydrogenase: DVR14_04475, DVR14_08970, DVR14_18895, DVR14_23030.

Methionine degradation (module M00035, partly present):
Step 1: L-Methionine <=> S-Adenosyl-L-methionine. Orthophosphate + Diphosphate + S-Adenosyl-L-methionine <=> ATP + L-Methionine + H2O (R00177, EC 2.5.1.6). Catalysed by S-adenosylmethionine synthetase: DVR14_02330.
Step 2: S-Adenosyl-L-methionine <=> S-Adenosyl-L-homocysteine. S-Adenosyl-L-methionine + DNA cytosine <=> S-Adenosyl-L-homocysteine + 5-Methylcytosine in DNA (R04858, EC 2.1.1.37). Catalysed by DNA (cytosine-5)-methyltransferase 1: dcm (DVR14_01195), DVR14_15385.
Step 3: S-Adenosyl-L-homocysteine <=> L-Homocysteine. S-Adenosyl-L-homocysteine + H2O <=> Adenosine + L-Homocysteine (R00192, EC 3.13.2.1). Catalysed by adenosylhomocysteinase: DVR14_10045.
Step 4: L-Serine + L-Homocysteine <=> L-Cystathionine. Reaction R01290. No gene is listed for this step.

C1-unit interconversion, prokaryotes (module M00140, partly present):
Step 1: Tetrahydrofolate <=> 5,10-Methylenetetrahydrofolate. Reaction R00945 (DVR14_02505), as in step 1 of module M00346.
Step 2: 5,10-Methylenetetrahydrofolate <=> 5,10-Methenyltetrahydrofolate. 5,10-Methylenetetrahydrofolate + NADP+ <=> 5,10-Methenyltetrahydrofolate + NADPH (R01220, EC 1.5.1.5). Catalysed by methylenetetrahydrofolate dehydrogenase (NADP+) / methenyltetrahydrofolate cyclohydrolase: DVR14_02495.
Step 3: 5,10-Methenyltetrahydrofolate <=> 10-Formyltetrahydrofolate. 5,10-Methenyltetrahydrofolate + H2O <=> 10-Formyltetrahydrofolate + H+ (R01655, EC 3.5.4.9). Catalysed by methylenetetrahydrofolate dehydrogenase (NADP+) / methenyltetrahydrofolate cyclohydrolase: DVR14_02495.
Step 4: 10-Formyltetrahydrofolate <=> Tetrahydrofolate. Reaction R00943. No gene is listed for this step.

Pentose phosphate pathway, oxidative phase, glucose-6P => ribulose-5P (module M00006, partly present):
Step 1: beta-D-Glucose 6-phosphate <=> D-Glucono-1,5-lactone 6-phosphate. beta-D-Glucose 6-phosphate + NAD+ <=> D-Glucono-1,5-lactone 6-phosphate + NADH + H+ (R10907, EC 1.1.1.388). Catalysed by NAD+ dependent glucose-6-phosphate dehydrogenase: DVR14_07215.
Step 2: D-Glucono-1,5-lactone 6-phosphate <=> 6-Phospho-D-gluconate. Reaction R02035. No gene is listed for this step.
Step 3: 6-Phospho-D-gluconate <=> D-Ribulose 5-phosphate. 6-Phospho-D-gluconate + NADP+ <=> D-Ribulose 5-phosphate + CO2 + NADPH + H+ (R01528, EC 1.1.1.44). Catalysed by 6-phosphogluconate dehydrogenase: gnd (DVR14_11805). Alternatively: 6-Phospho-D-gluconate + NAD+ <=> D-Ribulose 5-phosphate + CO2 + NADH + H+ (R10221, EC 1.1.1.343). Catalysed by 6-phosphogluconate dehydrogenase: gnd.

Proline metabolism (module M00972, partly present):
Step 1: L-Ornithine <=> L-Glutamate 5-semialdehyde. Reaction R00667. No gene is listed for this step.
Step 2: L-Glutamate 5-semialdehyde <=> (S)-1-Pyrroline-5-carboxylate. L-Glutamate 5-semialdehyde <=> (S)-1-Pyrroline-5-carboxylate + H2O (R03314). Non-enzymatic.
Step 3: (S)-1-Pyrroline-5-carboxylate <=> L-Proline. L-Proline + NAD+ <=> (S)-1-Pyrroline-5-carboxylate + NADH + H+ (R01248, EC 1.5.1.2). Catalysed by pyrroline-5-carboxylate reductase: proC. Alternatively: Reaction R01251 (proC), as in step 4 of module M00015.
Step 4: L-Proline <=> (S)-1-Pyrroline-5-carboxylate. L-Proline + Quinone <=> (S)-1-Pyrroline-5-carboxylate + Hydroquinone (R01253, EC 1.5.5.2). Catalysed by proline dehydrogenase: DVR14_08000, DVR14_13130.

UDP-GalNAc biosynthesis, Fru-6P => UDP-GalNAc (module M01002, partly present):
Step 1: D-Fructose 6-phosphate <=> D-Glucosamine 6-phosphate. Reaction R00768 (glmS), as in step 1 of module M00909.
Step 2: D-Glucosamine 6-phosphate <=> D-Galactosamine 6-phosphate. Reaction R12220. No gene is listed for this step.
Step 3: D-Galactosamine 6-phosphate <=> alpha-D-Galactosamine 1-phosphate. Reaction R12221. No gene is listed for this step.
Step 4: alpha-D-Galactosamine 1-phosphate <=> N-Acetyl-alpha-D-galactosamine 1-phosphate. Acetyl-CoA + alpha-D-Galactosamine 1-phosphate <=> CoA + N-Acetyl-alpha-D-galactosamine 1-phosphate (R12242, EC 2.3.1.276). Catalysed by UDP-N-acetylglucosamine diphosphorylase / glucose-1-phosphate thymidylyltransferase / UDP-N-acetylgalactosamine diphosphorylase / glucosamine-1-phosphate N-acetyltransferase / galactosamine-1-phosphate N-acetyltransferase: DVR14_04525.
Step 5: N-Acetyl-alpha-D-galactosamine 1-phosphate <=> UDP-N-acetyl-D-galactosamine. UTP + N-Acetyl-alpha-D-galactosamine 1-phosphate <=> Diphosphate + UDP-N-acetyl-D-galactosamine (R10183, EC 2.7.7.83). Catalysed by UDP-N-acetylglucosamine diphosphorylase / glucose-1-phosphate thymidylyltransferase / UDP-N-acetylgalactosamine diphosphorylase / glucosamine-1-phosphate N-acetyltransferase / galactosamine-1-phosphate N-acetyltransferase: DVR14_04525.

Serine biosynthesis, glycerate-3P => serine (module M00020, partly present):
Step 1: 3-Phospho-D-glycerate <=> 3-Phosphonooxypyruvate. 3-Phospho-D-glycerate + NAD+ <=> 3-Phosphonooxypyruvate + NADH + H+ (R01513, EC 1.1.1.95). Catalysed by D-3-phosphoglycerate dehydrogenase / 2-oxoglutarate reductase: DVR14_09845.
Step 2: 3-Phosphonooxypyruvate <=> O-Phospho-L-serine. Reaction R04173. No gene is listed for this step.
Step 3: O-Phospho-L-serine <=> L-Serine. O-Phospho-L-serine + H2O <=> L-Serine + Orthophosphate (R00582, EC 3.1.3.3). Catalysed by phosphoserine phosphatase: DVR14_09860.

Polyamine biosynthesis, arginine => agmatine => putrescine => spermidine (module M00133, partly present):
Step 1: L-Arginine <=> Agmatine. L-Arginine <=> Agmatine + CO2 (R00566, EC 4.1.1.19). Catalysed by arginine decarboxylase: DVR14_11110.
Step 2: Agmatine <=> Putrescine. Agmatine + H2O <=> Putrescine + Urea (R01157, EC 3.5.3.11). Catalysed by agmatinase: speB (DVR14_11620).
Step 3: New starting compound: S-Adenosyl-L-methionine <=> S-Adenosylmethioninamine. Reaction R00178. No gene is listed for this step.
Step 4: S-Adenosylmethioninamine + Putrescine <=> Spermidine. Reaction R01920. No gene is listed for this step.

Lipoic acid biosynthesis, plants and bacteria, octanoyl-ACP => dihydrolipoyl-E2/H (module M00881, partly present):
Step 1: Octanoyl-[acp] <=> [Lipoyl-carrier protein E2]-N6-octanoyl-L-lysine. Reaction R12427. No gene is listed for this step.
Step 2: [Lipoyl-carrier protein E2]-N6-octanoyl-L-lysine <=> Enzyme N6-(dihydrolipoyl)lysine. [Lipoyl-carrier protein E2]-N6-octanoyl-L-lysine + [Fe-S] cluster scaffold protein carrying a [4Fe-4S]2+ cluster + 2 S-Adenosyl-L-methionine + 2 Reduced [2Fe-2S] ferredoxin + 8 H+ <=> Enzyme N6-(dihydrolipoyl)lysine + [Fe-S] cluster scaffold protein + 2 Hydrogen sulfide + 4 Fe2+ + 2 L-Methionine + 2 5'-Deoxyadenosine + 2 Oxidized [2Fe-2S] ferredoxin (R12423, EC 2.8.1.8). Catalysed by lipoyl synthase: lipA (DVR14_10510).
Step 3: From the substrate of step 1: Octanoyl-[acp] <=> [Glycine cleavage system H]-N6-octanoyl-L-lysine. Reaction R12428. No gene is listed for this step.
Step 4: [Glycine cleavage system H]-N6-octanoyl-L-lysine <=> Dihydrolipoylprotein. [Glycine cleavage system H]-N6-octanoyl-L-lysine + [Fe-S] cluster scaffold protein carrying a [4Fe-4S]2+ cluster + 2 S-Adenosyl-L-methionine + 2 Reduced [2Fe-2S] ferredoxin + 8 H+ <=> Dihydrolipoylprotein + [Fe-S] cluster scaffold protein + 2 Hydrogen sulfide + 4 Fe2+ + 2 L-Methionine + 2 5'-Deoxyadenosine + 2 Oxidized [2Fe-2S] ferredoxin (R12424, EC 2.8.1.8). Catalysed by lipoyl synthase: lipA.

UDP-GalNAcA biosynthesis, UDP-GlcNAc => UDP-GalNAcA (module M01036, partly present):
Step 1: UDP-N-acetyl-alpha-D-glucosamine <=> UDP-N-acetyl-2-amino-2-deoxy-D-glucuronate. UDP-N-acetyl-alpha-D-glucosamine + 2 NAD+ + H2O <=> UDP-N-acetyl-2-amino-2-deoxy-D-glucuronate + 2 NADH + 2 H+ (R00421, EC 1.1.1.136). Catalysed by UDP-N-acetyl-D-glucosamine/UDP-N-acetyl-D-galactosamine dehydrogenase: DVR14_05255.
Step 2: UDP-N-acetyl-2-amino-2-deoxy-D-glucuronate <=> UDP-N-acetyl-D-galactosaminuronic acid. Reaction R08706. No gene is listed for this step.
Step 3: From the substrate of step 1: UDP-N-acetyl-alpha-D-glucosamine <=> UDP-N-acetyl-D-galactosamine. Reaction R00418. No gene is listed for this step.
Step 4: UDP-N-acetyl-D-galactosamine <=> UDP-N-acetyl-D-galactosaminuronic acid. UDP-N-acetyl-D-galactosamine + 2 NAD+ + H2O <=> UDP-N-acetyl-D-galactosaminuronic acid + 2 NADH + 2 H+ (R06894, EC 1.1.1.-). Catalysed by UDP-N-acetyl-D-glucosamine/UDP-N-acetyl-D-galactosamine dehydrogenase: DVR14_05255.

GDP-Man biosynthesis, Man => GDP-Man (module M01015, partly present):
Step 1: D-Mannose <=> D-Mannose 6-phosphate. Reaction R01326. No gene is listed for this step.
Step 2: D-Mannose 6-phosphate <=> D-Mannose 1-phosphate (R01818, EC 5.4.2.8). Catalysed by phosphomannomutase / phosphoglucomutase: glmM (DVR14_09810).
Step 3: D-Mannose 1-phosphate <=> GDP-mannose. GTP + D-Mannose 1-phosphate <=> Diphosphate + GDP-mannose (R00885, EC 2.7.7.13). Catalysed by mannose-1-phosphate guanylyltransferase: DVR14_07065.

Zeaxanthin biosynthesis, lycopene => beta-carotene => zeaxanthin (module M01045, partly present):
Step 1: Lycopene <=> gamma-Carotene (R05341, EC 5.5.1.19). Catalysed by lycopene beta-cyclase: DVR14_11030.
Step 2: gamma-Carotene <=> beta-Carotene (R03824, EC 5.5.1.19). Catalysed by lycopene beta-cyclase: DVR14_11030.
Step 3: beta-Carotene => beta-Cryptoxanthin. Reaction R07558. No gene is listed for this step.
Step 4: beta-Cryptoxanthin => Zeaxanthin. Reaction R07559. No gene is listed for this step.

Further reactions:
* Acetoacetyl-[acp] <=> (3R)-3-Hydroxybutanoyl-[acyl-carrier protein]. (3R)-3-Hydroxybutanoyl-[acyl-carrier protein] + NADP+ <=> Acetoacetyl-[acp] + NADPH + H+ (R04533, EC 1.1.1.100). Catalysed by 3-oxoacyl-[acyl-carrier protein] reductase: DVR14_03495, DVR14_11270, DVR14_12490, DVR14_15255, DVR14_18785, DVR14_22920.
* 3-Oxohexanoyl-[acp] <=> (3R)-3-Hydroxyhexanoyl-[acyl-carrier protein]. (3R)-3-Hydroxyhexanoyl-[acyl-carrier protein] + NADP+ <=> 3-Oxohexanoyl-[acp] + NADPH + H+ (R04953, EC 1.1.1.100). Catalysed by 3-oxoacyl-[acyl-carrier protein] reductase: DVR14_03495, DVR14_11270, DVR14_12490, DVR14_15255, DVR14_18785, DVR14_22920.
* 3-Oxooctanoyl-[acp] <=> (3R)-3-Hydroxyoctanoyl-[acyl-carrier protein]. (3R)-3-Hydroxyoctanoyl-[acyl-carrier protein] + NADP+ <=> 3-Oxooctanoyl-[acp] + NADPH + H+ (R04536, EC 1.1.1.100). Catalysed by 3-oxoacyl-[acyl-carrier protein] reductase: DVR14_03495, DVR14_11270, DVR14_12490, DVR14_15255, DVR14_18785, DVR14_22920.
* 3-Oxodecanoyl-[acp] <=> (3R)-3-Hydroxydecanoyl-[acyl-carrier protein]. (3R)-3-Hydroxydecanoyl-[acyl-carrier protein] + NADP+ <=> 3-Oxodecanoyl-[acp] + NADPH (R04534, EC 1.1.1.100). Catalysed by 3-oxoacyl-[acyl-carrier protein] reductase: DVR14_03495, DVR14_11270, DVR14_12490, DVR14_15255, DVR14_18785, DVR14_22920.
* 3-Oxododecanoyl-[acp] <=> (3R)-3-Hydroxydodecanoyl-[acyl-carrier protein]. (3R)-3-Hydroxydodecanoyl-[acyl-carrier protein] + NADP+ <=> 3-Oxododecanoyl-[acp] + NADPH + H+ (R04964, EC 1.1.1.100). Catalysed by 3-oxoacyl-[acyl-carrier protein] reductase: DVR14_03495, DVR14_11270, DVR14_12490, DVR14_15255, DVR14_18785, DVR14_22920.
* 3-Oxotetradecanoyl-[acp] <=> (3R)-3-Hydroxytetradecanoyl-[acyl-carrier protein]. (3R)-3-Hydroxytetradecanoyl-[acyl-carrier protein] + NADP+ <=> 3-Oxotetradecanoyl-[acp] + NADPH + H+ (R04566, EC 1.1.1.100). Catalysed by 3-oxoacyl-[acyl-carrier protein] reductase: DVR14_03495, DVR14_11270, DVR14_12490, DVR14_15255, DVR14_18785, DVR14_22920.
* 3-Oxohexadecanoyl-[acp] <=> (3R)-3-Hydroxypalmitoyl-[acyl-carrier protein]. (3R)-3-Hydroxypalmitoyl-[acyl-carrier protein] + NADP+ <=> 3-Oxohexadecanoyl-[acp] + NADPH + H+ (R04543, EC 1.1.1.100). Catalysed by 3-oxoacyl-[acyl-carrier protein] reductase: DVR14_03495, DVR14_11270, DVR14_12490, DVR14_15255, DVR14_18785, DVR14_22920.
* (25R)-3alpha,7alpha,12alpha-Trihydroxy-5beta-cholestan-26-oyl-CoA <=> (25S)-3alpha,7alpha,12alpha-Trihydroxy-5beta-cholestan-26-oyl-CoA (R08734, EC 5.1.99.4). Catalysed by alpha-methylacyl-CoA racemase: DVR14_07835.
* (25R)-3alpha,7alpha-Dihydroxy-5beta-cholestanoyl-CoA <=> (25S)-3alpha,7alpha-Dihydroxy-5beta-cholestanoyl-CoA (R08739, EC 5.1.99.4). Catalysed by alpha-methylacyl-CoA racemase: DVR14_07835.
* Acetyl-CoA <=> Malonyl-CoA. ATP + Acetyl-CoA + HCO3- <=> ADP + Orthophosphate + Malonyl-CoA (R00742, EC 6.4.1.2). Catalysed by acetyl-CoA/propionyl-CoA/long-chain acyl-CoA carboxylase, biotin carboxylase, biotin carboxyl carrier protein: DVR14_02665, DVR14_04740; acetyl-CoA/propionyl-CoA carboxylase carboxyl transferase subunit: DVR14_02685; acetyl-CoA/propionyl-CoA carboxylase, PccX subunit: DVR14_02680.
* trans,trans-Farnesyl diphosphate <=> Presqualene diphosphate. 2 trans,trans-Farnesyl diphosphate <=> Diphosphate + Presqualene diphosphate (R00702, EC 2.5.1.21). Catalysed by farnesyl-diphosphate farnesyltransferase: DVR14_04415.
* Presqualene diphosphate <=> Squalene. Presqualene diphosphate + NADPH + H+ <=> Diphosphate + Squalene + NADP+ (R02872, EC 2.5.1.21). Catalysed by farnesyl-diphosphate farnesyltransferase: DVR14_04415.
* Catechol <=> 2-Hydroxymuconate semialdehyde. Catechol + Oxygen <=> 2-Hydroxymuconate semialdehyde (R00816, EC 1.13.11.2). Catalysed by catechol 2,3-dioxygenase: DVR14_05915.
* 4-Methylcatechol <=> 2-Hydroxy-5-methyl-cis,cis-muconic semialdehyde. 4-Methylcatechol + Oxygen <=> 2-Hydroxy-5-methyl-cis,cis-muconic semialdehyde (R05295, EC 1.13.11.2). Catalysed by catechol 2,3-dioxygenase: DVR14_05915.
* 3-Oxo-OPC8-CoA <=> OPC6-CoA. OPC6-CoA + Acetyl-CoA <=> CoA + 3-Oxo-OPC8-CoA (R07891, EC 2.3.1.16). Catalysed by acetyl-CoA acyltransferase: DVR14_04835, DVR14_07760, DVR14_07860, DVR14_08055.
* 3-Oxo-OPC6-CoA <=> OPC4-CoA. OPC4-CoA + Acetyl-CoA <=> CoA + 3-Oxo-OPC6-CoA (R07895, EC 2.3.1.16). Catalysed by acetyl-CoA acyltransferase: DVR14_04835, DVR14_07760, DVR14_07860, DVR14_08055.
* 3-Oxo-OPC4-CoA <=> (+)-7-Isojasmonic acid CoA. (+)-7-Isojasmonic acid CoA + Acetyl-CoA <=> CoA + 3-Oxo-OPC4-CoA (R07899, EC 2.3.1.16). Catalysed by acetyl-CoA acyltransferase: DVR14_04835, DVR14_07760, DVR14_07860, DVR14_08055.
* (R)-3-Hydroxybutanoyl-CoA <=> Crotonoyl-CoA. (R)-3-Hydroxybutanoyl-CoA <=> Crotonoyl-CoA + H2O (R03027, EC 4.2.1.55). Catalysed by 3-hydroxybutyryl-CoA dehydratase: DVR14_03545, DVR14_15280.
* (2S)-Ethylmalonyl-CoA <=> (2R)-Ethylmalonyl-CoA (R09979, EC 5.1.99.1). Catalysed by methylmalonyl-CoA/ethylmalonyl-CoA epimerase: mce.
* D-Erythrose 4-phosphate + Glycerone phosphate <=> Sedoheptulose 1,7-bisphosphate. Sedoheptulose 1,7-bisphosphate <=> Glycerone phosphate + D-Erythrose 4-phosphate (R01829, EC 4.1.2.13). Catalysed by fructose-bisphosphate aldolase, class I: DVR14_04445.
* D-Ribose 5-phosphate <=> D-Ribulose 5-phosphate (R01056, EC 5.3.1.6). Catalysed by ribose 5-phosphate isomerase A: DVR14_09310.
* 7,8-Dihydroneopterin 3'-triphosphate <=> 7,8-Dihydroneopterin. 7,8-Dihydroneopterin 3'-triphosphate + 3 H2O <=> 7,8-Dihydroneopterin + 3 Orthophosphate (R04620, EC 3.1.3.1). Catalysed by alkaline phosphatase D: DVR14_18555, DVR14_22690.
* 7,8-Dihydroneopterin <=> 6-(Hydroxymethyl)-7,8-dihydropterin. 7,8-Dihydroneopterin <=> Glycolaldehyde + 6-(Hydroxymethyl)-7,8-dihydropterin (R03504, EC 4.1.2.25). Catalysed by dihydroneopterin aldolase: DVR14_07210.
* 6-(Hydroxymethyl)-7,8-dihydropterin <=> 6-Hydroxymethyl-7,8-dihydropterin diphosphate. ATP + 6-(Hydroxymethyl)-7,8-dihydropterin <=> AMP + 6-Hydroxymethyl-7,8-dihydropterin diphosphate (R03503, EC 2.7.6.3). Catalysed by 2-amino-4-hydroxy-6-hydroxymethyldihydropteridine diphosphokinase: DVR14_19475, DVR14_23605.
* 6-(Hydroxymethyl)-7,8-dihydropterin <=> Dihydropteroate. 6-(Hydroxymethyl)-7,8-dihydropterin + 4-Aminobenzoate <=> Dihydropteroate + H2O (R03066, EC 2.5.1.15). Catalysed by dihydropteroate synthase: folP (DVR14_19480), folP (DVR14_23610); dihydrofolate synthase / dihydropteroate synthase: folP (DVR14_12320).
* 6-Hydroxymethyl-7,8-dihydropterin diphosphate <=> Dihydropteroate. 6-Hydroxymethyl-7,8-dihydropterin diphosphate + 4-Aminobenzoate <=> Diphosphate + Dihydropteroate (R03067, EC 2.5.1.15). Catalysed by dihydropteroate synthase: folP; dihydrofolate synthase / dihydropteroate synthase: folP.
* Dihydropteroate <=> Dihydrofolate. ATP + Dihydropteroate + L-Glutamate <=> ADP + Orthophosphate + Dihydrofolate (R02237, EC 6.3.2.12). Catalysed by dihydrofolate synthase / dihydropteroate synthase: folP.
* Dihydrofolate <=> Tetrahydrofolate. Tetrahydrofolate + NAD+ <=> Dihydrofolate + NADH + H+ (R00936, EC 1.5.1.3). Catalysed by dihydrofolate reductase: DVR14_02415.
* Dihydrofolate <=> Tetrahydrofolate. Tetrahydrofolate + NADP+ <=> Dihydrofolate + NADPH + H+ (R00939, EC 1.5.1.3). Catalysed by dihydrofolate reductase: DVR14_02415.
* Geranylgeranyl diphosphate <=> Prephytoene diphosphate. 2 Geranylgeranyl diphosphate <=> Diphosphate + Prephytoene diphosphate (R02065, EC 2.5.1.32). Catalysed by 15-cis-phytoene synthase: DVR14_14690.
* Prephytoene diphosphate <=> 15-cis-Phytoene. Prephytoene diphosphate <=> Diphosphate + 15-cis-Phytoene (R04218, EC 2.5.1.32). Catalysed by 15-cis-phytoene synthase: DVR14_14690.
* 5-Aminopentanoate <=> 5-Oxopentanoate. 5-Aminopentanoate + 2-Oxoglutarate <=> 5-Oxopentanoate + L-Glutamate (R02274, EC 2.6.1.48). Catalysed by 4-aminobutyrate aminotransferase / (S)-3-amino-2-methylpropionate transaminase / 5-aminovalerate transaminase: DVR14_14810.
* 5-Oxopentanoate <=> Glutarate. 5-Oxopentanoate + NAD+ + H2O <=> Glutarate + NADH + H+ (R02401, EC 1.2.1.20). Catalysed by succinate-semialdehyde dehydrogenase / glutarate-semialdehyde dehydrogenase: DVR14_04475, DVR14_08970, DVR14_18895, DVR14_23030.
* Glutaryl-CoA <=> Crotonoyl-CoA. Glutaryl-CoA + Electron-transferring flavoprotein <=> Crotonoyl-CoA + Reduced electron-transferring flavoprotein + CO2 (R02488, EC 1.3.8.6). Catalysed by glutaryl-CoA dehydrogenase: DVR14_07735, DVR14_11865.
* alpha-D-Glucose 6-phosphate <=> beta-D-Glucose 6-phosphate (R02739, EC 5.3.1.9). Catalysed by glucose-6-phosphate isomerase: DVR14_06745.
* L-Glutamate <=> L-Glutamyl-tRNA(Glu). tRNA(Glu) + L-Glutamate + ATP <=> L-Glutamyl-tRNA(Glu) + Diphosphate + AMP (R05578, EC 6.1.1.17). Catalysed by glutamyl-tRNA synthetase: DVR14_17980.
* 2-Phosphoglycolate <=> Glycolate. 2-Phosphoglycolate + H2O <=> Glycolate + Orthophosphate (R01334, EC 3.1.3.18). Catalysed by phosphoglycolate phosphatase: DVR14_12080, DVR14_18655, DVR14_22790; phosphoglycolate phosphatase: DVR14_14375.
* Glyoxylate + L-Glutamate <=> 2-Oxoglutarate + Glycine. Glycine + 2-Oxoglutarate <=> Glyoxylate + L-Glutamate (R00372, EC 2.6.1.44). Catalysed by alanine-glyoxylate transaminase / serine-glyoxylate transaminase / serine-pyruvate transaminase: DVR14_19385.
* Glyoxylate <=> Glycine. L-Alanine + Glyoxylate <=> Pyruvate + Glycine (R00369, EC 2.6.1.44). Catalysed by alanine-glyoxylate transaminase / serine-glyoxylate transaminase / serine-pyruvate transaminase: DVR14_19385.
* 3-Ketoglutaryl-[acp] methyl ester <=> 3-Hydroxyglutaryl-[acp] methyl ester. 3-Ketoglutaryl-[acp] methyl ester + NADPH + H+ <=> 3-Hydroxyglutaryl-[acp] methyl ester + NADP+ (R10116, EC 1.1.1.100). Catalysed by 3-oxoacyl-[acyl-carrier protein] reductase: DVR14_03495, DVR14_11270, DVR14_12490, DVR14_15255, DVR14_18785, DVR14_22920.
* 3-Ketopimeloyl-[acp] methyl ester <=> 3-Hydroxypimeloyl-[acp] methyl ester. 3-Ketopimeloyl-[acp] methyl ester + NADPH + H+ <=> 3-Hydroxypimeloyl-[acp] methyl ester + NADP+ (R10120, EC 1.1.1.100). Catalysed by 3-oxoacyl-[acyl-carrier protein] reductase: DVR14_03495, DVR14_11270, DVR14_12490, DVR14_15255, DVR14_18785, DVR14_22920.
* Adenylyl-[sulfur-carrier protein] <=> Thiocarboxy-[sulfur-carrier protein]. [Enzyme]-S-sulfanylcysteine + Adenylyl-[sulfur-carrier protein] + Reduced acceptor <=> AMP + Thiocarboxy-[sulfur-carrier protein] + [Enzyme]-cysteine + Acceptor (R07461, EC 2.8.1.4). Catalysed by tRNA uracil 4-sulfurtransferase: DVR14_02345.
* UDP-glucose <=> UDP-glucuronate. UDP-glucose + H2O + 2 NAD+ <=> UDP-glucuronate + 2 NADH + 2 H+ (R00286, EC 1.1.1.22). Catalysed by UDPglucose 6-dehydrogenase: DVR14_14270.
* (3S)-3-Hydroxyadipyl-CoA <=> 3-Oxoadipyl-CoA. (3S)-3-Hydroxyadipyl-CoA + NAD+ <=> 3-Oxoadipyl-CoA + NADH + H+ (R06941, EC 1.1.1.157). Catalysed by 3-hydroxybutyryl-CoA dehydrogenase: DVR14_04435, DVR14_07780, DVR14_24840.
* 3-Oxoadipyl-CoA <=> Succinyl-CoA. Succinyl-CoA + Acetyl-CoA <=> CoA + 3-Oxoadipyl-CoA (R00829, EC 2.3.1.16). Catalysed by acetyl-CoA acyltransferase: DVR14_04835, DVR14_07760, DVR14_07860, DVR14_08055.
* L-Leucine <=> 4-Methyl-2-oxopentanoate. L-Leucine + 2-Oxoglutarate <=> 4-Methyl-2-oxopentanoate + L-Glutamate (R01090, EC 2.6.1.42). Catalysed by branched-chain amino acid aminotransferase: DVR14_06440, DVR14_14420.
* 3-Methylbutanoyl-CoA <=> 3-Methylcrotonyl-CoA. 3-Methylbutanoyl-CoA + FAD <=> 3-Methylcrotonyl-CoA + FADH2 (R04095, EC 1.3.8.7). Catalysed by acyl-CoA dehydrogenase: DVR14_03215, DVR14_04735, DVR14_07845, DVR14_07865, DVR14_07955, DVR14_15865.
* Oxaloacetate <=> L-Aspartate. L-Aspartate + 2-Oxoglutarate <=> Oxaloacetate + L-Glutamate (R00355, EC 2.6.1.1). Catalysed by aspartate aminotransferase: DVR14_05380, DVR14_16160, DVR14_18575, DVR14_22710.
* 5-Formyl-5,6,7,8-tetrahydromethanopterin <=> 5,10-Methenyltetrahydromethanopterin. 5,10-Methenyltetrahydromethanopterin + H2O <=> 5-Formyl-5,6,7,8-tetrahydromethanopterin + H+ (R03464, EC 3.5.4.27). Catalysed by methenyltetrahydromethanopterin cyclohydrolase: DVR14_13650.
* 5,10-Methylenetetrahydromethanopterin <=> 5-Methyl-5,6,7,8-tetrahydromethanopterin. 5,10-Methylenetetrahydromethanopterin + Reduced coenzyme F420 <=> 5-Methyl-5,6,7,8-tetrahydromethanopterin + Coenzyme F420 (R04464, EC 1.5.98.2). Catalysed by 5,10-methylenetetrahydromethanopterin reductase: DVR14_10650.
* Coenzyme M 7-mercaptoheptanoylthreonine-phosphate heterodisulfide <=> Coenzyme B + Coenzyme M. Coenzyme B + Coenzyme M + 2 Reduced ferredoxin + 2 CO2 + 2 H+ <=> Coenzyme M 7-mercaptoheptanoylthreonine-phosphate heterodisulfide + 2 Oxidized ferredoxin + 2 Formate (R11944, EC 1.8.98.6). Catalysed by formate dehydrogenase (coenzyme F420) alpha subunit: DVR14_04645.
* N-Acetyl-L-citrulline <=> L-Citrulline. N-Acetyl-L-citrulline + H2O <=> Acetate + L-Citrulline (R09107, EC 3.5.1.16). Catalysed by acetylornithine deacetylase: DVR14_11050.
* Indoleglycerol phosphate <=> Indole. Indoleglycerol phosphate <=> Indole + D-Glyceraldehyde 3-phosphate (R02340, EC 4.2.1.20). Catalysed by tryptophan synthase alpha chain: DVR14_06580; tryptophan synthase beta chain: trpB.
* Nitrite <=> Nitric oxide. Nitric oxide + H2O + Ferricytochrome c <=> Nitrite + Ferrocytochrome c + H+ (R00783, EC 1.7.2.1). Catalysed by nitrite reductase (NO-forming): nirK (DVR14_01775), nirK (DVR14_12425); nitrite reductase (NO-forming) / hydroxylamine reductase: DVR14_02185.
* Nitrite <=> Nitric oxide. Nitric oxide + H2O + Oxidized azurin <=> Nitrite + Reduced azurin + H+ (R00785, EC 1.7.2.1). Catalysed by nitrite reductase (NO-forming): nirK; nitrite reductase (NO-forming) / hydroxylamine reductase: DVR14_02185.
* 7,8-Dihydroneopterin 3'-triphosphate <=> 6-Carboxy-5,6,7,8-tetrahydropterin. 7,8-Dihydroneopterin 3'-triphosphate + H2O <=> 6-Carboxy-5,6,7,8-tetrahydropterin + Acetaldehyde + Triphosphate (R09959, EC 4.1.2.50). Catalysed by 6-pyruvoyltetrahydropterin/6-carboxytetrahydropterin synthase: DVR14_04575.
* 6-Carboxy-5,6,7,8-tetrahydropterin <=> 7-Carboxy-7-carbaguanine. 6-Carboxy-5,6,7,8-tetrahydropterin <=> 7-Carboxy-7-carbaguanine + Ammonia (R10002, EC 4.3.99.3). Catalysed by 7-carboxy-7-deazaguanine synthase: DVR14_04580.
* 7-Carboxy-7-carbaguanine <=> 7-Cyano-7-carbaguanine. 2 ATP + Ammonia + 7-Carboxy-7-carbaguanine <=> 2 AMP + 2 Diphosphate + 7-Cyano-7-carbaguanine (R09978, EC 6.3.4.20). Catalysed by 7-cyano-7-deazaguanine synthase: queC (DVR14_04585).
* Acetate <=> Acetyl-CoA. ATP + Acetate + CoA <=> AMP + Diphosphate + Acetyl-CoA (R00235, EC 6.2.1.1). Catalysed by acetyl-CoA synthetase: acs (DVR14_03370), acs (DVR14_03380), DVR14_04730, DVR14_05490, DVR14_10905, DVR14_24225.
* IMP <=> Inosine. IMP + H2O <=> Inosine + Orthophosphate (R01126, EC 3.1.3.5). Catalysed by 5'/3'-nucleotidase: surE (DVR14_04905), surE (DVR14_05220).
* AMP <=> Adenosine. AMP + H2O <=> Adenosine + Orthophosphate (R00183, EC 3.1.3.5). Catalysed by 5'/3'-nucleotidase: surE.
* 2-trans,6-trans-Farnesal <=> Farnesoic acid. 2-trans,6-trans-Farnesal + NAD+ + H2O <=> Farnesoic acid + NADH + H+ (R08146, EC 1.2.1.3). Catalysed by aldehyde dehydrogenase (NAD+): DVR14_02375, DVR14_04520, DVR14_08010, DVR14_08190, DVR14_17375, DVR14_21505.
* 7,8-Diaminononanoate <=> Dethiobiotin. ATP + 7,8-Diaminononanoate + CO2 <=> ADP + Orthophosphate + Dethiobiotin (R03182, EC 6.3.3.3). Catalysed by dethiobiotin synthetase: bioD.
* (S)-Allantoin <=> Allantoate. (S)-Allantoin + H2O <=> Allantoate (R02425, EC 3.5.2.5). Catalysed by allantoinase: allB (DVR14_15835).
* L-Threonine <=> 2-Oxobutanoate. L-Threonine <=> 2-Oxobutanoate + Ammonia (R00996, EC 4.3.1.19). Catalysed by threonine dehydratase: DVR14_13015, DVR14_13220.
* L-Cystathionine <=> L-Cysteine. L-Cystathionine + H2O <=> L-Cysteine + Ammonia + 2-Oxobutanoate (R01001, EC 4.4.1.1). Catalysed by cystathionine gamma-lyase: DVR14_16240, DVR14_20360.
* 7,8-Dihydroneopterin 3'-triphosphate <=> 6-Pyruvoyltetrahydropterin. 7,8-Dihydroneopterin 3'-triphosphate <=> 6-Pyruvoyltetrahydropterin + Triphosphate (R04286, EC 4.2.3.12). Catalysed by 6-pyruvoyltetrahydropterin/6-carboxytetrahydropterin synthase: DVR14_04575.
* L-Tyrosine <=> Tyramine. L-Tyrosine <=> Tyramine + CO2 (R00736, EC 4.1.1.25). Catalysed by tyrosine decarboxylase / aspartate 1-decarboxylase: mfnA (DVR14_06700).
* Ammonia <=> L-Glutamine. ATP + L-Glutamate + Ammonia <=> ADP + Orthophosphate + L-Glutamine (R00253, EC 6.3.1.2). Catalysed by glutamine synthetase: glnA (DVR14_11415), glnA (DVR14_14865).
* Very-long-chain acyl-CoA <=> Very-long-chain alpha-carboxyacyl-CoA. ATP + Very-long-chain acyl-CoA + HCO3- <=> ADP + Orthophosphate + Very-long-chain alpha-carboxyacyl-CoA (R13256, EC 6.4.1.-). Catalysed by acetyl-CoA/propionyl-CoA/long-chain acyl-CoA carboxylase, biotin carboxylase, biotin carboxyl carrier protein: DVR14_02665, DVR14_04740.
